Cardiolipin Biosynthesis CL(a-13:0/i-21:0/a-25:0/i-12:0) (SMP0048251, PW049157)

Organism: Homo sapiens
Category: Disease

Description
Cardiolipin (CL) is an important component of the inner mitochondrial membrane where it constitutes about 20% of the total lipid composition. It is essential for the optimal function of numerous enzymes that are involved in mitochondrial energy metabolism. (Wikipedia) Cardiolipin biosynthesis occurs mainly in the mitochondria, but there also exists an alternative synthesis route for CDP-diacylglycerol that takes place in the endoplasmic reticulum. This second route may supplement this pathway. All membrane-localized enzymes are coloured dark green in the image. First, dihydroxyacetone phosphate (or glycerone phosphate) from glycolysis is used by the cytosolic enzyme glycerol-3-phosphate dehydrogenase [NAD(+)] to synthesize sn-glycerol 3-phosphate. Second, the mitochondrial outer membrane enzyme glycerol-3-phosphate acyltransferase esterifies an acyl-group to the sn-1 position of sn-glycerol 3-phosphate to form 1-acyl-sn-glycerol 3-phosphate (lysophosphatidic acid or LPA). Third, the enzyme 1-acyl-sn-glycerol-3-phosphate acyltransferase converts LPA into phosphatidic acid (PA or 1,2-diacyl-sn-glycerol 3-phosphate) by esterifying an acyl-group to the sn-2 position of the glycerol backbone. PA is then transferred to the inner mitochondrial membrane to continue cardiolipin synthesis. Fourth, magnesium-dependent phosphatidate cytidylyltransferase catalyzes the conversion of PA into CDP-diacylglycerol. Fifth, CDP-diacylglycerol--glycerol-3-phosphate 3-phosphatidyltransferase synthesizes phosphatidylglycerophosphate (PGP). Sixth, phosphatidylglycerophosphatase and protein-tyrosine phosphatase dephosphorylates PGP to form phosphatidylglycerol (PG). Last, cardiolipin synthase catalyzes the synthesis of cardiolipin by transferring a phosphatidyl group from a second CDP-diacylglycerol to PG. It requires a divalent metal cation cofactor. Newly synthesized cardiolipins undergo remodeling, a process carried out by the enzyme tafazzin. A mutated tafazzin gene disrupts this post-synthetic remodeling and causes Barth syndrome (BTHS), an X-linked human disease (PMID: 16973164). BTHS patients seem to lack acyl specificity and consequently, many potential cardiolipin species can exist (PMID: 16226238).

Steps
1. NADH + Dihydroxyacetone phosphate + Hydrogen Ion => NAD + Glycerol 3-phosphate; catalyst: Glycerol-3-phosphate dehydrogenase [NAD(+)], cytoplasmic (GPD1)
2. Anteisotridecanoyl-CoA + Glycerol 3-phosphate => Coenzyme A + LPA(a-13:0/0:0); catalyst: Glycerol-3-phosphate acyltransferase 1, mitochondrial (GPAM)
3. Isoheneicosanoyl-CoA + LPA(a-13:0/0:0) => Coenzyme A + PA(a-13:0/i-21:0); catalyst: 1-acyl-sn-glycerol-3-phosphate acyltransferase epsilon (AGPAT5)
4. Cytidine triphosphate + PA(a-13:0/i-21:0) => CDP-DG(a-13:0/i-21:0) + Pyrophosphate; catalyst: Phosphatidate cytidylyltransferase 2 (CDS2); EC 2.7.7.41
5. CDP-DG(a-13:0/i-21:0) + Glycerol 3-phosphate => Cytidine monophosphate + PGP(a-13:0/i-21:0); catalyst: CDP-diacylglycerol--glycerol-3-phosphate 3-phosphatidyltransferase, mitochondrial (PGS1); EC 2.7.8.5
6. PGP(a-13:0/i-21:0) + Water => PG(a-13:0/i-21:0) + Phosphate; catalyst: Phosphatidylglycerophosphatase and protein-tyrosine phosphatase 1 (PTPMT1)
7. CDP-DG(a-25:0/i-12:0) + PG(a-13:0/i-21:0) => Cytidine monophosphate + CL(a-13:0/i-21:0/a-25:0/i-12:0); catalyst: Cardiolipin synthase (CRLS1)

Linked pathways
Glycolysis via Dihydroxyacetone phosphate

Proteins
Phosphatidate cytidylyltransferase 2 (CDS2, O95674); Cardiolipin synthase (CRLS1, Q9UJA2); CDP-diacylglycerol--glycerol-3-phosphate 3-phosphatidyltransferase, mitochondrial (PGS1, Q32NB8); Glycerol-3-phosphate acyltransferase 1, mitochondrial (GPAM, Q9HCL2); Glycerol-3-phosphate dehydrogenase [NAD(+)], cytoplasmic (GPD1, P21695); Phosphatidylglycerophosphatase and protein-tyrosine phosphatase 1 (PTPMT1, Q8WUK0); 1-acyl-sn-glycerol-3-phosphate acyltransferase epsilon (AGPAT5, Q9NUQ2)

Metabolites
Anteisotridecanoyl-CoA; CDP-DG(a-13:0/i-21:0); CDP-DG(a-25:0/i-12:0); CL(a-13:0/i-21:0/a-25:0/i-12:0); Coenzyme A; Cytidine monophosphate; Cytidine triphosphate; Dihydroxyacetone phosphate; Glycerol 3-phosphate; Hydrogen Ion; Isoheneicosanoyl-CoA; LPA(a-13:0/0:0); NAD; NADH; PA(a-13:0/i-21:0); PG(a-13:0/i-21:0); PGP(a-13:0/i-21:0); Phosphate; Pyrophosphate; Water

References
PMID 16678169, PMID 21173190, PMID 22409430, PMID 18238778, PMID 16460752, PMID 24549054, PMID 7772607, PMID 14702039, PMID 17974005